Tryptophan metabolism in an organism or community that the file does not name
Subsystem of XR_RA (itsamit/BovineGut), a genome-scale metabolic model of an organism or community that the file does not name. It holds 4 reactions and 2 genes.
The model file names no subsystems; reactions are grouped by the subsystem or pathway that their identifiers have in BiGG, VMH, KEGG or MetaCyc, so a group may be only a fragment of its pathway.

1. rxn03366 (rxn03366_c0ra), EC 1.2.1.-
   5-(2'-Formylethyl)-4,6-dihydroxypicolinate + H2O + NADP ⇌ 5-(2'-Carboxyethyl)-4,6-dihydroxypicolinate + NADPH + 2 H+  (c0ra)
   Genes: fig|6666666.1104744.peg.2404

2. rxn03365 (rxn03365_c0ra), EC 1.2.1.-
   H2O + NAD + 5-(2'-Formylethyl)-4,6-dihydroxypicolinate ⇌ NADH + 2 H+ + 5-(2'-Carboxyethyl)-4,6-dihydroxypicolinate  (c0ra)
   Genes: fig|6666666.1104744.peg.2404

3. rxn03366 (rxn03366_c0pr), EC 1.2.1.-
   5-(2'-Formylethyl)-4,6-dihydroxypicolinate + H2O + NADP ⇌ 5-(2'-Carboxyethyl)-4,6-dihydroxypicolinate + NADPH + 2 H+  (c0pr)
   Genes: fig|6666666.670881.peg.47

4. rxn03365 (rxn03365_c0pr), EC 1.2.1.-
   H2O + NAD + 5-(2'-Formylethyl)-4,6-dihydroxypicolinate ⇌ NADH + 2 H+ + 5-(2'-Carboxyethyl)-4,6-dihydroxypicolinate  (c0pr)
   Genes: fig|6666666.670881.peg.47